# Biosynthesis of nucleotide sugars - Christiangramia fulva
KEGG pathway grs01250
Organism: Christiangramia fulva (Prokaryotes > Bacteria > Bacteroidota > Christiangramia)
The steps and any description are KEGG's general ones. This genome's genes are matched to them by orthology.
Class: Pathway map

CMP-KDO biosynthesis, ribulose-5P => CMP-KDO (module M00063, complete in this genome):
Step 1: D-Ribulose 5-phosphate => D-Arabinose 5-phosphate. D-Arabinose 5-phosphate <=> D-Ribulose 5-phosphate (R01530, EC 5.3.1.13). Catalysed by arabinose-5-phosphate isomerase: C7S20_00110.
Step 2: D-Arabinose 5-phosphate => 3-Deoxy-D-manno-octulosonate 8-phosphate. 3-Deoxy-D-manno-octulosonate 8-phosphate + Orthophosphate <=> Phosphoenolpyruvate + D-Arabinose 5-phosphate + H2O (R03254, EC 2.5.1.55). Catalysed by 2-dehydro-3-deoxyphosphooctonate aldolase (KDO 8-P synthase): C7S20_01125.
Step 3: 3-Deoxy-D-manno-octulosonate 8-phosphate => 3-Deoxy-D-manno-octulosonate. 3-Deoxy-D-manno-octulosonate 8-phosphate + H2O <=> 3-Deoxy-D-manno-octulosonate + Orthophosphate (R03350, EC 3.1.3.45). Catalysed by 3-deoxy-D-manno-octulosonate 8-phosphate phosphatase (KDO 8-P phosphatase): C7S20_13305.
Step 4: 3-Deoxy-D-manno-octulosonate => CMP-3-deoxy-D-manno-octulosonate. CTP + 3-Deoxy-D-manno-octulosonate <=> Diphosphate + CMP-3-deoxy-D-manno-octulosonate (R03351, EC 2.7.7.38). Catalysed by 3-deoxy-manno-octulosonate cytidylyltransferase (CMP-KDO synthetase): kdsB (C7S20_13245).

dTDP-L-Rha biosynthesis, Glc-1P => dTDP-L-Rha (module M00793, complete in this genome):
Step 1: D-Glucose 1-phosphate => dTDP-glucose. dTTP + D-Glucose 1-phosphate <=> Diphosphate + dTDP-glucose (R02328, EC 2.7.7.24). Catalysed by glucose-1-phosphate thymidylyltransferase: C7S20_06115, rfbA (C7S20_17545).
Step 2: dTDP-glucose => dTDP-4-oxo-6-deoxy-D-glucose. dTDP-glucose <=> dTDP-4-oxo-6-deoxy-D-glucose + H2O (R06513, EC 4.2.1.46). Catalysed by dTDP-glucose 4,6-dehydratase: C7S20_05995, rfbB (C7S20_17550).
Step 3: dTDP-4-oxo-6-deoxy-D-glucose <=> dTDP-4-dehydro-beta-L-rhamnose (R06514, EC 5.1.3.13). Catalysed by dTDP-4-dehydrorhamnose 3,5-epimerase: rfbC (C7S20_05985).
Step 4: dTDP-4-dehydro-beta-L-rhamnose => dTDP-L-rhamnose. dTDP-L-rhamnose + NADP+ <=> dTDP-4-dehydro-beta-L-rhamnose + NADPH + H+ (R02777, EC 1.1.1.133). Catalysed by dTDP-4-dehydrorhamnose reductase: rfbD (C7S20_05990).

UDP-GalNAcA biosynthesis, UDP-GlcNAc => UDP-GalNAcA (module M01036, complete in this genome):
Step 1: UDP-N-acetyl-alpha-D-glucosamine => UDP-N-acetyl-2-amino-2-deoxy-D-glucuronate. UDP-N-acetyl-alpha-D-glucosamine + 2 NAD+ + H2O <=> UDP-N-acetyl-2-amino-2-deoxy-D-glucuronate + 2 NADH + 2 H+ (R00421, EC 1.1.1.136). Catalysed by UDP-N-acetyl-D-glucosamine/UDP-N-acetyl-D-galactosamine dehydrogenase: C7S20_17530.
Step 2: UDP-N-acetyl-2-amino-2-deoxy-D-glucuronate <=> UDP-N-acetyl-D-galactosaminuronic acid (R08706, EC 5.1.3.45). Catalysed by UDP-N-acetylglucosamine/UDP-N-acetyl-alpha-D-glucosaminouronate 4-epimerase: C7S20_17540.
Step 3: From the substrate of step 1: UDP-N-acetyl-alpha-D-glucosamine <=> UDP-N-acetyl-D-galactosamine (R00418, EC 5.1.3.7). Catalysed by UDP-N-acetylglucosamine/UDP-N-acetyl-alpha-D-glucosaminouronate 4-epimerase: C7S20_17540.
Step 4: UDP-N-acetyl-D-galactosamine => UDP-N-acetyl-D-galactosaminuronic acid. UDP-N-acetyl-D-galactosamine + 2 NAD+ + H2O <=> UDP-N-acetyl-D-galactosaminuronic acid + 2 NADH + 2 H+ (R06894, EC 1.1.1.-). Catalysed by UDP-N-acetyl-D-glucosamine/UDP-N-acetyl-D-galactosamine dehydrogenase: C7S20_17530.

GDP-Man biosynthesis, Fru-6P => GDP-Man (module M01000, complete in this genome):
Step 1: D-Fructose 6-phosphate <=> D-Mannose 6-phosphate. D-Mannose 6-phosphate <=> D-Fructose 6-phosphate (R00772, EC 5.3.1.8). Catalysed by mannose-6-phosphate isomerase: C7S20_13790.
Step 2: D-Mannose 6-phosphate <=> D-Mannose 1-phosphate (R01818, EC 5.4.2.8). Catalysed by phosphomannomutase: glmM (C7S20_17615).
Step 3: D-Mannose 1-phosphate => GDP-mannose. GTP + D-Mannose 1-phosphate <=> Diphosphate + GDP-mannose (R00885, EC 2.7.7.13). Catalysed by mannose-1-phosphate guanylyltransferase: C7S20_02310, C7S20_08300.

UDP-Gal biosynthesis, Gal => UDP-Gal (module M00554, complete in this genome):
Step 1: alpha-D-Galactose => alpha-D-Galactose 1-phosphate. ATP + alpha-D-Galactose <=> ADP + alpha-D-Galactose 1-phosphate (R01092, EC 2.7.1.6). Catalysed by galactokinase: galK (C7S20_18055).
Step 2: alpha-D-Galactose 1-phosphate => UDP-alpha-D-galactose. UDP-glucose + alpha-D-Galactose 1-phosphate <=> D-Glucose 1-phosphate + UDP-alpha-D-galactose (R00955, EC 2.7.7.12). Catalysed by UDPglucose--hexose-1-phosphate uridylyltransferase: C7S20_18060.

GDP-L-Fuc biosynthesis, GDP-Man => GDP-L-Fuc (module M01016, complete in this genome):
Step 1: GDP-mannose => GDP-4-dehydro-6-deoxy-D-mannose. GDP-mannose <=> GDP-4-dehydro-6-deoxy-D-mannose + H2O (R00888, EC 4.2.1.47). Catalysed by GDPmannose 4,6-dehydratase: gmd (C7S20_08305).
Step 2: GDP-4-dehydro-6-deoxy-D-mannose => GDP-L-fucose. GDP-L-fucose + NADP+ <=> GDP-4-dehydro-6-deoxy-D-mannose + NADPH + H+ (R05692, EC 1.1.1.271). Catalysed by GDP-L-fucose synthase: C7S20_08320.

UDP-MurNAc biosynthesis, Fru-6P => UDP-MurNAc (module M00995, partly present):
Step 1: D-Fructose 6-phosphate => D-Glucosamine 6-phosphate. L-Glutamine + D-Fructose 6-phosphate <=> L-Glutamate + D-Glucosamine 6-phosphate (R00768, EC 2.6.1.16). Catalysed by glutamine---fructose-6-phosphate transaminase (isomerizing): glmS (C7S20_04220).
Step 2: D-Glucosamine 6-phosphate => alpha-D-Glucosamine 1-phosphate. Reaction R02060. No gene is listed for this step.
Step 3: alpha-D-Glucosamine 1-phosphate => N-Acetyl-alpha-D-glucosamine 1-phosphate. Reaction R05332. No gene is listed for this step.
Step 4: N-Acetyl-alpha-D-glucosamine 1-phosphate => UDP-N-acetyl-alpha-D-glucosamine. Reaction R00416. No gene is listed for this step.
Step 5: UDP-N-acetyl-alpha-D-glucosamine => UDP-N-acetyl-3-(1-carboxyvinyl)-D-glucosamine. Phosphoenolpyruvate + UDP-N-acetyl-alpha-D-glucosamine <=> UDP-N-acetyl-3-(1-carboxyvinyl)-D-glucosamine + Orthophosphate (R00660, EC 2.5.1.7). Catalysed by UDP-N-acetylglucosamine 1-carboxyvinyltransferase: murA (C7S20_14955).
Step 6: UDP-N-acetyl-3-(1-carboxyvinyl)-D-glucosamine => UDP-N-acetylmuramate. UDP-N-acetylmuramate + NAD+ <=> UDP-N-acetyl-3-(1-carboxyvinyl)-D-glucosamine + NADH + H+ (R03191, EC 1.3.1.98). Catalysed by UDP-N-acetylmuramate dehydrogenase: C7S20_01485. Alternatively: UDP-N-acetylmuramate + NADP+ <=> UDP-N-acetyl-3-(1-carboxyvinyl)-D-glucosamine + NADPH + H+ (R03192, EC 1.3.1.98). Catalysed by UDP-N-acetylmuramate dehydrogenase: C7S20_01485.

UDP-Glc biosynthesis, Glc => UDP-Glc (module M00549, partly present):
Step 1: alpha-D-Glucose => alpha-D-Glucose 6-phosphate. ATP + alpha-D-Glucose <=> ADP + alpha-D-Glucose 6-phosphate (R01786, EC 2.7.1.2). Catalysed by glucokinase: C7S20_07505. Alternatively: Polyphosphate + alpha-D-Glucose <=> Polyphosphate + alpha-D-Glucose 6-phosphate (R02189, EC 2.7.1.63). Catalysed by polyphosphate glucokinase: C7S20_01105.
Step 2: alpha-D-Glucose 6-phosphate => D-Glucose 1-phosphate. D-Glucose 1-phosphate <=> alpha-D-Glucose 6-phosphate (R00959, EC 5.4.2.2). Catalysed by phosphoglucomutase: C7S20_16190.
Step 3: D-Glucose 1-phosphate => UDP-glucose. Reaction R00289. No gene is listed for this step.

UDP-Xyl/L-Ara biosynthesis, UDP-Glc => UDP-Xyl => UDP-L-Ala (module M00997, partly present):
Step 1: UDP-glucose => UDP-glucuronate. UDP-glucose + H2O + 2 NAD+ <=> UDP-glucuronate + 2 NADH + 2 H+ (R00286, EC 1.1.1.22). Catalysed by UDPglucose 6-dehydrogenase: C7S20_08330, C7S20_17520.
Step 2: UDP-glucuronate => UDP-D-xylose. UDP-glucuronate <=> UDP-D-xylose + CO2 (R01384, EC 4.1.1.35). Catalysed by UDP-glucuronate decarboxylase: C7S20_08395.
Step 3: UDP-D-xylose <=> UDP-L-arabinose. Reaction R01473. No gene is listed for this step.

Further reactions:
UDP-2-acetamido-2-deoxy-alpha-D-ribo-hex-3-uluronate => UDP-2-acetamido-3-amino-2,3-dideoxy-alpha-D-glucuronate. UDP-2-acetamido-2-deoxy-alpha-D-ribo-hex-3-uluronate + L-Glutamate <=> UDP-2-acetamido-3-amino-2,3-dideoxy-alpha-D-glucuronate + 2-Oxoglutarate (R10141, EC 2.6.1.98). Catalysed by UDP-2-acetamido-2-deoxy-ribo-hexuluronate aminotransferase: C7S20_09290.
1,6-Anhydro-N-acetyl-beta-muramate => N-Acetylmuramic acid 6-phosphate. ATP + 1,6-Anhydro-N-acetyl-beta-muramate + H2O <=> ADP + N-Acetylmuramic acid 6-phosphate (R12755, EC 2.7.1.170). Catalysed by anhydro-N-acetylmuramic acid kinase: C7S20_02750.
N,N'-Diacetyllegionaminate => CMP-N,N'-diacetyllegionaminate. CTP + N,N'-Diacetyllegionaminate <=> CMP-N,N'-diacetyllegionaminate + Diphosphate (R10182, EC 2.7.7.82). Catalysed by CMP-N,N'-diacetyllegionaminic acid synthase: C7S20_00235.
UDP-N-acetyl-alpha-D-glucosamine <=> UDP-N-acetyl-D-mannosamine (R00420, EC 5.1.3.14). Catalysed by UDP-N-acetylglucosamine 2-epimerase (non-hydrolysing): C7S20_00295, C7S20_17445.
UDP-glucose <=> UDP-alpha-D-galactose (R00291, EC 5.1.3.2). Catalysed by UDP-glucose 4-epimerase: galE (C7S20_14095).
alpha-D-Glucose 6-phosphate <=> D-Fructose 6-phosphate (R13199, EC 5.3.1.9). Catalysed by glucose-6-phosphate isomerase: C7S20_06585.
D-Fructose => D-Fructose 6-phosphate. ATP + D-Fructose <=> ADP + D-Fructose 6-phosphate (R00760, EC 2.7.1.4). Catalysed by fructokinase: C7S20_07635.

Modules complete in this genome:
CMP-KDO biosynthesis, ribulose-5P => CMP-KDO (M00063)
UDP-Gal biosynthesis, Gal => UDP-Gal (M00554)
dTDP-L-Rha biosynthesis, Glc-1P => dTDP-L-Rha (M00793)
GDP-L-Fuc biosynthesis, GDP-Man => GDP-L-Fuc (M01016)
UDP-GalNAcA biosynthesis, UDP-GlcNAc => UDP-GalNAcA (M01036)
GDP-Man biosynthesis, Fru-6P => GDP-Man (M01000)
